IMPSYN-HIGH-HCO3 in Enterobacter hormaechei
Subsystem of Enterobacter-Hormaechei (paromita98/RECONSTRUCTION-OF-GENOME-SCALE-METABOLIC-MODEL), a genome-scale metabolic model of Enterobacter hormaechei. It holds 6 reactions and 3 genes.

reaction | equation | compartment | EC | gene rule | PMID
N6-(1,2-dicarboxyethyl)AMP AMP-lyase (fumarate-forming) | Adenylosuccinate <-> AMP + Fumarate | cytosol | 4.3.2.2 | NZ_CP035385_1_1800037_1798673 | -
1-(5'-Phosphoribosyl)-5-amino-4-(N-succinocarboxamide)-imidazole AMP-lyase | SAICAR <-> H+ + Fumarate + AICAR | cytosol | 4.3.2.2 | NZ_CP035385_1_1800037_1798673 | -
10-Formyltetrahydrofolate:5'-phosphoribosyl-5-amino-4-imidazolecarboxamide formyltransferase | 10-Formyltetrahydrofolate + AICAR <-> Tetrahydrofolate + FAICAR | cytosol | 2.1.2.3 | NZ_CP035385_1_274530_272944 | -
IMP 1,2-hydrolase (decyclizing) | H2O + IMP <-> FAICAR | cytosol | 3.5.4.10 | NZ_CP035385_1_274530_272944 | -
NCAIR synthetase and NCAIR mutase | ATP + H2CO3 + AIR -> Phosphate + H+ + ADP + 5'-Phosphoribosyl-4-carboxy-5-aminoimidazole | cytosol | 6.3.4.18 | - | -
1-(5-Phosphoribosyl)-5-amino-4-carboxyimidazole:L-aspartate ligase (ADP-forming) | ATP + L-Aspartate + 5'-Phosphoribosyl-4-carboxy-5-aminoimidazole -> Phosphate + H+ + ADP + SAICAR | cytosol | 6.3.2.6 | NZ_CP035385_1_3406647_3405940 | -